MAG1 (Sahak212/metabolic_models): beta-(1,4)-mannan degradation
Organism: an organism or community that the file does not name
3 reactions and 3 genes.

reaction | equation | compartment | EC | gene rule | PMID
D-mannose-6-phosphate aldose-ketose-isomerase | D-mannose-6-phosphate <-> D-fructose-6-phosphate | cytosol | 5.3.1.8 | gnl_Prokka_MAG1_2_58798_60144 | -
D-Mannose 6-phosphate 1,6-phosphomutase | D-mannose-6-phosphate <-> D-Mannose1-phosphate | cytosol | 5.4.2.8, 2.7.5.7 | gnl_Prokka_MAG1_2_52762_51476 or gnl_Prokka_MAG1_2_114442_115677 | -
D-mannose-6-phosphate aldose-ketose-isomerase | D-mannose-6-phosphate <-> 6-O-phosphonato-beta-D-fructofuranose | cytosol | 5.3.1.8 | gnl_Prokka_MAG1_2_58798_60144 | -

Genes: gnl_Prokka_MAG1_2_58798_60144, gnl_Prokka_MAG1_2_52762_51476, gnl_Prokka_MAG1_2_114442_115677